A KEGG organism pathway
Organism: Bradyrhizobium genosp. L (Prokaryotes > Bacteria > Alphaproteobacteria > Bradyrhizobium)
Derived from the reference map by orthology, which does not show that the pathway is active here.

[Reaction sequence 1]
Step 1: L-Glutamate => gamma-L-Glutamyl-L-cysteine. ATP + L-Glutamate + L-Cysteine <=> ADP + Orthophosphate + gamma-L-Glutamyl-L-cysteine (R00894, EC 6.3.2.2). Catalysed by glutamate---cysteine ligase: IC762_33520.
Step 2: gamma-L-Glutamyl-L-cysteine => Glutathione. ATP + gamma-L-Glutamyl-L-cysteine + Glycine <=> ADP + Orthophosphate + Glutathione (R00497, EC 6.3.2.3). Catalysed by glutathione synthase: gshB (IC762_00820).

[Further reactions]
5-Oxoproline => L-Glutamate. ATP + 5-Oxoproline + 2 H2O <=> ADP + Orthophosphate + L-Glutamate (R00251, EC 3.5.2.9). Catalysed by 5-oxoprolinase (ATP-hydrolysing) subunit A: IC762_18640.
NADPH + Glutathione disulfide => NADP+ + Glutathione. 2 Glutathione + NADP+ <=> Glutathione disulfide + NADPH + H+ (R00115, EC 1.8.1.7). Catalysed by glutathione reductase (NADPH): gor (IC762_14480).
Glutathione => Glutathione disulfide. Hydrogen peroxide + 2 Glutathione <=> Glutathione disulfide + 2 H2O (R00274, EC 1.11.1.9). Catalysed by glutathione peroxidase: IC762_16125, IC762_27400.
Glutathione => Cys-Gly + L-Glutamate. Glutathione + H2O <=> Cys-Gly + L-Glutamate (R00494, EC 3.4.19.13). Catalysed by gamma-glutamyltranspeptidase / glutathione hydrolase: ggt (IC762_08260), IC762_10835, ggt (IC762_14920), IC762_27790, ggt (IC762_00300), ggt (IC762_01240).
Cys-Gly => Glycine + L-Cysteine. Cys-Gly + H2O <=> L-Cysteine + Glycine (R00899, EC 3.4.11.1). Catalysed by leucyl aminopeptidase: IC762_16000, IC762_32285.
Glutathione + L-Amino acid => (5-L-Glutamyl)-L-amino acid + Cys-Gly. Glutathione + L-Amino acid <=> Cys-Gly + (5-L-Glutamyl)-L-amino acid (R01262, EC 2.3.2.2). Catalysed by gamma-glutamyltranspeptidase / glutathione hydrolase: ggt, IC762_10835, IC762_27790.
RX + Glutathione => R-S-Glutathione. RX + Glutathione <=> Halide + R-S-Glutathione (R03522, EC 2.5.1.18). Catalysed by glutathione S-transferase: IC762_34645, IC762_08760, IC762_14070, IC762_15485, IC762_16950, IC762_17245, IC762_21265, IC762_24050, IC762_27325, IC762_29175, IC762_33040, gstA (IC762_33530), IC762_34615, IC762_35015, IC762_00605, IC762_01215, IC762_05315, IC762_05410, IC762_05725, IC762_05860, IC762_07465.
R-S-Glutathione => R-S-Cysteinylglycine + L-Glutamate. R-S-Glutathione + H2O <=> R-S-Cysteinylglycine + L-Glutamate (R03916, EC 2.3.2.2). Catalysed by gamma-glutamyltranspeptidase / glutathione hydrolase: ggt, IC762_10835, IC762_27790.
R-S-Cysteinylglycine => S-Substituted L-cysteine + Glycine. R-S-Cysteinylglycine + H2O <=> S-Substituted L-cysteine + Glycine (R04951, EC 3.4.11.1). Catalysed by leucyl aminopeptidase: IC762_16000, IC762_32285.
Glutathione <=> Cys-Gly + 5-Oxoproline (R11861, EC 4.3.2.7). Catalysed by glutathione-specific gamma-glutamylcyclotransferase: IC762_31555.
Glutathione => Glutathione disulfide. 2 Glutathione + ROOH <=> Glutathione disulfide + H2O + ROH (R12578, EC 1.11.1.27). Catalysed by glutaredoxin/glutathione-dependent peroxiredoxin: IC762_04370.
NADP+ => NADPH. Isocitrate + NADP+ <=> 2-Oxoglutarate + CO2 + NADPH + H+ (R00267, EC 1.1.1.42). Catalysed by isocitrate dehydrogenase: IC762_23805.
NADP+ => NADPH. 6-Phospho-D-gluconate + NADP+ <=> D-Ribulose 5-phosphate + CO2 + NADPH + H+ (R01528, EC 1.1.1.44). Catalysed by 6-phosphogluconate dehydrogenase: gnd (IC762_27530).
NADP+ => NADPH. beta-D-Glucose 6-phosphate + NADP+ <=> D-Glucono-1,5-lactone 6-phosphate + NADPH + H+ (R02736, EC 1.1.1.363, 1.1.1.49). Catalysed by glucose-6-phosphate 1-dehydrogenase: IC762_27535.
L-Ornithine => Putrescine. L-Ornithine <=> Putrescine + CO2 (R00670, EC 4.1.1.17). Catalysed by ornithine decarboxylase: IC762_22755, IC762_05520.
Putrescine => Spermidine. S-Adenosylmethioninamine + Putrescine <=> 5'-Methylthioadenosine + Spermidine (R01920, EC 2.5.1.16). Catalysed by spermidine synthase: IC762_26605.
Cadaverine => Aminopropylcadaverine. S-Adenosylmethioninamine + Cadaverine <=> 5'-Methylthioadenosine + Aminopropylcadaverine (R08359, EC 2.5.1.16). Catalysed by spermidine synthase: IC762_26605.

Name of this pathway: Glutathione metabolism - Bradyrhizobium genosp. L
KEGG pathway bgk00480
Class: Metabolism > Metabolism of other amino acids

[Modules complete in this genome]
Glutathione biosynthesis, glutamate => glutathione (M00118)
